One subsystem of KBase model GCF_000309885.1, a genome-scale metabolic model of Thermus oshimai JL-2: 5 reactions and 2 genes.
The model file names no subsystems; reactions are grouped by the subsystem or pathway that their identifiers have in BiGG, VMH, KEGG or MetaCyc, so a group may be only a fragment of its pathway.

reaction | equation | compartment | EC | gene rule | PMID
dTTP:alpha-D-glucose-1-phosphate thymidylyltransferase | Glucose-1-phosphate + TTP <-> PPi + dTDPglucose | cytosol | 2.7.7.24 | THEOS_RS10430 | -
dTDPglucose 4,6-hydro-lyase | dTDPglucose -> H2O + dTDP-4-oxo-6-deoxy-D-glucose | cytosol | 4.2.1.46 | - | -
dTDP-4-dehydro-6-deoxy-D-glucose 3,5-epimerase | dTDP-4-oxo-6-deoxy-D-glucose -> dTDP-4-oxo-L-rhamnose | cytosol | 5.1.3.13 | - | -
dTDP-6-deoxy-L-mannose:NADP+ 4-oxidoreductase | NADPH + H+ + dTDP-4-oxo-L-rhamnose -> NADP + dTDP-rhamnose | cytosol | 1.1.1.133 | - | -
1D-myo-Inositol 3-phosphate phosphohydrolase | H2O + Inositol 3-phosphate -> Phosphate + L-Inositol | cytosol | 3.1.3.25 | THEOS_RS01825 | -

Genes: THEOS_RS10430, THEOS_RS01825

Subsystem: Streptomycin biosynthesis